One subsystem of Lactobacillus reuteri strain 103o (Tjmoutinho/Lactobacillus), a genome-scale metabolic model of Limosilactobacillus reuteri: 12 reactions and 14 genes.
The model file names no subsystems; reactions are grouped by the subsystem or pathway that their identifiers have in BiGG, VMH, KEGG or MetaCyc, so a group may be only a fragment of its pathway.

1. ATP:L-aspartate 4-phosphotransferase, EC 2.7.2.4
   ATP + L-Aspartate <-> ADP + 4-Phospho-L-aspartate  (cytosol)
   Genes: 1598_._346_._peg_._715

2. L-Aspartate-4-semialdehyde:NADP+ oxidoreductase (phosphorylating), EC 1.2.1.11
   NADPH + H+ + 4-Phospho-L-aspartate -> NADP + Phosphate + L-Aspartate4-semialdehyde  (cytosol)
   Genes: 1598_._346_._peg_._722 or 1598_._346_._peg_._722

3. ATP:(R)-glycerate 3-phosphotransferase, EC 2.7.1.31
   ATP + Glycerate <-> ADP + H+ + 3-Phosphoglycerate  (cytosol)
   Genes: 1598_._346_._peg_._723

4. rxn12191, EC 1.1.1.-, 1.1.1.1
   NADP + Choline <-> NADPH + H+ + Betaine aldehyde  (cytosol)
   Genes: 1598_._346_._peg_._132 or 1598_._346_._peg_._171 or 1598_._346_._peg_._861 or 1598_._346_._peg_._915

5. choline dehydrogenase, EC 1.1.1.1
   NAD + Choline <-> NADH + H+ + Betaine aldehyde  (cytosol)
   Genes: 1598_._346_._peg_._132 or 1598_._346_._peg_._171 or 1598_._346_._peg_._861 or 1598_._346_._peg_._915

6. L-cystathionine cysteine-lyase (deaminating; 2-oxobutanoate-forming), EC 4.4.1.1
   H2O + Cystathionine -> NH3 + L-Cysteine + 2-Oxobutyrate  (cytosol)
   Genes: 1598_._346_._peg_._1683

7. L-serine hydro-lyase (adding hydrogen sulfide, L-cysteine-forming), EC 4.2.1.22
   L-Serine + H+ + H2S <-> H2O + L-Cysteine  (cytosol)
   Genes: 1598_._346_._peg_._267

8. L-threonine acetaldehyde-lyase (glycine-forming), EC 4.1.2.5
   Glycine + Acetaldehyde -> L-Threonine  (cytosol)

9. L-serine ammonia-lyase, EC 4.2.1.13, 4.3.1.17, 4.3.1.19
   L-Serine -> NH3 + Pyruvate  (cytosol)
   Genes: 1598_._346_._peg_._1153 and 1598_._346_._peg_._1154

10. 5,10-Methylenetetrahydrofolate:glycine hydroxymethyltransferase, EC 2.1.2.1
   H2O + Glycine + 5-10-Methylenetetrahydrofolate <-> L-Serine + Tetrahydrofolate  (cytosol)
   Genes: 1598_._346_._peg_._2100

11. L-serine hydro-lyase [adding 1-C-(indol-3-yl)glycerol 3-phosphate; L-tryptophan and glyceraldehyde-3-phosphate-forming], EC 4.2.1.20
   L-Serine + Indoleglycerol phosphate -> H2O + L-Tryptophan + Glyceraldehyde3-phosphate  (cytosol)
   Genes: 1598_._346_._peg_._1631

12. S-aminomethyldihydrolipoylprotein:(6S)-tetrahydrofolate aminomethyltransferase (ammonia-forming), EC 2.1.2.10
   Tetrahydrofolate + S-Aminomethyldihydrolipoylprotein -> NH3 + 5-10-Methylenetetrahydrofolate + Dihydrolipolprotein  (cytosol)
   Genes: 1598_._346_._peg_._1356

Subsystem: Glycine, serine and threonine metabolism